AGORA2 Salmonella enterica subsp enterica serovar Paratyphi A str GZ9A00052: Heme synthesis
Organism: Salmonella enterica subsp enterica serovar Paratyphi A str GZ9A00052
9 reactions and 8 genes.

1. Ferrochelatase, Cytosol (FCLTc)
   Fe2+ + Protoporphyrin → 2 H+ + Protoheme  (cytosol)
   Genes: GZSPA_RS16780

2. Heme O synthase (HEMEOS), EC 2.5.1.-
   Farnesyl diphosphate + H2O + Protoheme → Heme O + Diphosphate  (cytosol)
   Genes: GZSPA_RS17025

3. glutamate-1-semialdehyde aminotransferase (G1SAT), EC 5.4.3.8
   L-Glutamate 1-semialdehyde ⇌ 5-Amino-4-oxopentanoate  (cytosol)
   Genes: GZSPA_RS07700

4. Porphobilinogen Synthase (PPBNGS), EC 4.2.1.24
   2 5-Amino-4-oxopentanoate → 2 H2O + H+ + Porphobilinogen  (cytosol)
   Genes: GZSPA_RS17345

5. Hydroxymethylbilane Synthase (HMBS), EC 2.5.1.61, 4.3.1.8
   H2O + 4 Porphobilinogen → Hydroxymethylbilane + 4 Ammonium  (cytosol)
   Genes: GZSPA_RS23880

6. Uroporphyrinogen-Iii Synthase (UPP3S), EC 4.2.1.75
   Hydroxymethylbilane → H2O + Uroporphyrinogen III  (cytosol)
   Genes: GZSPA_RS23875

7. Uroporphyrinogen Decarboxylase (Uroporphyrinogen Iii) (UPPDC1), EC 4.1.1.37
   4 H+ + Uroporphyrinogen III → 4 CO2 + Coproporphyrinogen III  (cytosol)
   Genes: GZSPA_RS25045

8. Coproporphyrinogen Oxidase (O2 Required) (CPPPGO), EC 1.3.3.3
   Coproporphyrinogen III + 2 H+ + O2 → 2 CO2 + 2 H2O + Protoporphyrinogen IX  (cytosol)
   Genes: GZSPA_RS08635

9. uroporphyrinogen decarboxylase (uroporphyrinogen I) (UPPDC2b), EC 4.1.1.37
   UroporphyrinogenI + 4 H+ → 4 CO2 + Coproporphyrinogen I  (cytosol)
   Genes: GZSPA_RS25045

Genes: GZSPA_RS08635, GZSPA_RS16780, GZSPA_RS07700, GZSPA_RS17025, GZSPA_RS23880, GZSPA_RS17345, GZSPA_RS23875, GZSPA_RS25045